One subsystem of Model Exported from COBRA Toolbox (hongzhonglu/yeast_GEM_multi_omics_analysis), a genome-scale metabolic model of Saccharomyces cerevisiae S288C: 17 reactions and 21 genes.

- acetyl-CoA + hexanol <=> CoA + hexyl acetate in the cytoplasm. alcohol acetyltransferase (hexanol), encoded by ATF2 [YGR177C] or ATF1 [YOR377W] or EAT1 [YGR015C]. added for FA ester pathways (PR #190)
- 2-oxobutanoate + H+ => CO2 + propanal in the cytoplasm. pyruvate decarboxylase (aldedyde-forming), encoded by PDC6 [YGR087C] or PDC1 [YLR044C] or PDC5 [YLR134W]. added for FA ester pathways (PR #190)
- H+ + NADH + propanal => NAD + propanol in the cytoplasm. aldehyde dehydrogenase (1-propanol, NAD), encoded by ADH5 [YBR145W] or SFA1 [YDL168W] or ADH1 [YOL086C]. added for FA ester pathways (PR #190)
- acetyl-CoA + propanol => CoA + propyl acetate in the cytoplasm. alcohol acetyltransferase (propanol), encoded by ATF2 [YGR177C] or ATF1 [YOR377W] or EAT1 [YGR015C]. added for FA ester pathways (PR #190)
- H+ + NADPH + propanal => NADP(+) + propanol in the cytoplasm. aldehyde dehydrogenase (1-propanol, NADP), encoded by ADH7 [YCR105W] or YPR1 [YDR368W] or ADH6 [YMR318C]. added for FA ester pathways (PR #190)
- H2O + NAD + propanal <=> H+ + NADH + propionate in the cytoplasm. aldehyde dehydrogenase, encoded by ALD2 [YMR170C] or ALD3 [YMR169C] or ALD4 [YOR374W]. added for FA ester pathways (PR #190)
- 4-methylthio-2-oxobutanoate + H+ <=> CO2 + methional in the cytoplasm. 2-oxo acid decarboxylase, encoded by ARO9 [YHR137W]. added for FA ester pathways (PR #190)
- H+ + NADH + methional => NAD + methionol in the cytoplasm. aldehyde dehydrogenase (methionol, NAD), encoded by ADH5 [YBR145W] or SFA1 [YDL168W] or ADH1 [YOL086C]. added for FA ester pathways (PR #190)
- acetyl-CoA + methionol => CoA + methionyl acetate in the cytoplasm. alcohol acetyltransferase (methionol), encoded by ATF2 [YGR177C] or ATF1 [YOR377W] or EAT1 [YGR015C]. added for FA ester pathways (PR #190)
- H+ + NADPH + methional => NADP(+) + methionol in the cytoplasm. aldehyde dehydrogenase (methionol, NADP), encoded by ADH7 [YCR105W] or YPR1 [YDR368W] or ADH6 [YMR318C]. added for FA ester pathways (PR #190)
- 3-(4-hydroxyphenyl)pyruvate + H+ => CO2 + (4-hydroxyphenyl)acetaldehyde in the cytoplasm. pyruvate decarboxylase (hydroxy-phenyl), encoded by PDC6 [YGR087C] or PDC1 [YLR044C] or PDC5 [YLR134W]. added for FA ester pathways (PR #190)
- H+ + NADH + (4-hydroxyphenyl)acetaldehyde => NAD + tyrosol in the cytoplasm. aldehyde dehydrogenase (tyrosol, NAD), encoded by ADH5 [YBR145W] or SFA1 [YDL168W] or ADH1 [YOL086C]. added for FA ester pathways (PR #190)
- acetyl-CoA + tyrosol => CoA + tyrosyl acetate in the cytoplasm. alcohol acetyltransferase (tyrosol), encoded by ATF2 [YGR177C] or ATF1 [YOR377W] or EAT1 [YGR015C]. added for FA ester pathways (PR #190)
- H+ + NADPH + (4-hydroxyphenyl)acetaldehyde => NADP(+) + tyrosol in the cytoplasm. aldehyde dehydrogenase (tyrosol, NADP), encoded by ADH7 [YCR105W] or YPR1 [YDR368W] or ADH6 [YMR318C]. added for FA ester pathways (PR #190)
- ATP + CoA + propionate <=> AMP + diphosphate + propionyl-CoA in the cytoplasm. short-chain-fatty-acid-CoA ligase (propionate), encoded by FAA1 [YOR317W] or FAA2 [YER015W] or FAA3 [YIL009W] or FAA4 [YMR246W]. added for FA ester pathways (PR #190)
- H2O + isobutyraldehyde + NAD <=> 2 H+ + NADH + isobutyrate in the cytoplasm. isobutyraldehyde dehydrogenase, c, encoded by ALD4 [YOR374W] or ALD6 [YPL061W]. Volatile esters and polyphosphate curation (PR #337)
- 2-methylbutanal + H2O + NAD <=> 2 H+ + NADH + 2-methylbutyrate in the cytoplasm. 2-methylbutanal dehydrogenase, c, encoded by ALD4 [YOR374W] or ALD6 [YPL061W]. Volatile esters and polyphosphate curation (PR #337)

Subsystem: Fatty acid ester pathway